One subsystem of SRR9220300.asm1 (Gibbons-Lab/2021_microbiome_course_data), a genome-scale metabolic model of an organism or community that the file does not name: 66 reactions and 12 genes.
The model file names no subsystems; reactions are grouped by the subsystem or pathway that their identifiers have in BiGG, VMH, KEGG or MetaCyc, so a group may be only a fragment of its pathway.

1. 3 hydroxyacyl CoA dehydratase  3 hydroxyheptanoyl CoA
   H2O + Hep 2 enoyl CoA <-> 3 Hydroxyheptanoyl CoA  (cytosol)
   Genes: k141_15_24

2. 3 hydroxyacyl CoA dehydrogenase   3 oxoheptaryl CoA
   3 Hydroxyheptanoyl CoA + NAD+ -> 3 oxoheptanoyl CoA + H+ + NADH  (cytosol)
   Genes: k141_15_24

3. 3 hydroxyacyl CoA dehydratase  3 hydroxynonanoyl CoA
   H2O + Nona 2 enoyl CoA <-> 3 Hydroxynonanoyl CoA  (cytosol)
   Genes: k141_15_24

4. 3 hydroxyacyl CoA dehydrogenase  3 oxononaryl CoA
   3 Hydroxynonanoyl CoA + NAD+ -> 3 Oxononanoyl CoA + H+ + NADH  (cytosol)
   Genes: k141_15_24

5. 3 hydroxyacyl CoA dehydratase  3 hydroxyphenyldecanoyl CoA
   H2O + Phenyl deca 2 enoyl CoA <-> 3 Hydroxyphenyldecanoyl CoA  (cytosol)
   Genes: k141_15_24

6. 3 hydroxyacyl CoA dehydrogenase  3 oxophenydecanoyl CoA
   3 Hydroxyphenyldecanoyl CoA + NAD+ -> 3 Oxophenyldecanoyl CoA + H+ + NADH  (cytosol)
   Genes: k141_15_24

7. 3 hydroxyacyl CoA dehydratase  3 hydroxyphenylnonanoyl CoA
   H2O + Phenyl nona 2 enoyl CoA <-> 3 Hydroxyphenylnonanoyl CoA  (cytosol)
   Genes: k141_15_24

8. 3 hydroxyacyl CoA dehydrogenase  3 oxophenynonanoyl CoA
   3 Hydroxyphenylnonanoyl CoA + NAD+ -> 3 Oxophenylnonanoyl CoA + H+ + NADH  (cytosol)
   Genes: k141_15_24

9. 3 hydroxyacyl CoA dehydratase  3 hydroxyphenyloctanoyl CoA
   H2O + Phenyl octa 2 enoyl CoA <-> 3 Hydroxyphenyloctanoyl CoA  (cytosol)
   Genes: k141_15_24

10. 3 hydroxyacyl CoA dehydrogenase  3 oxophenyoctanoyl CoA
   3 Hydroxyphenyloctanoyl CoA + NAD+ -> 3 Oxophenyloctanoyl CoA + H+ + NADH  (cytosol)
   Genes: k141_15_24

11. 3 hydroxyacyl CoA dehydratase  3 hydroxyphenylheptanoyl CoA
   H2O + Phenyl hepta 2 enoyl CoA <-> 3 Hydroxyphenylheptanoyl CoA  (cytosol)
   Genes: k141_15_24

12. 3 hydroxyacyl CoA dehydrogenase  3 oxophenyheptanoyl CoA
   3 Hydroxyphenylheptanoyl CoA + NAD+ -> 3 Oxophenylheptanoyl CoA + H+ + NADH  (cytosol)
   Genes: k141_15_24

13. 3 hydroxyacyl CoA dehydratase  3 hydroxyphenylhexanoyl CoA
   H2O + Phenyl hexa 2 enoyl CoA <-> 3 Hydroxyphenylhexanoyl CoA  (cytosol)
   Genes: k141_15_24

14. 3 hydroxyacyl CoA dehydrogenase  3 oxophenyhexanoyl CoA
   3 Hydroxyphenylhexanoyl CoA + NAD+ -> 3 Oxophenylhexanoyl CoA + H+ + NADH  (cytosol)
   Genes: k141_15_24

15. 3 hydroxyacyl CoA dehydratase  3 hydroxyphenylpentanoyl CoA
   H2O + Phenyl pent 2 enoyl CoA <-> 3 Hydroxyphenylpentanoyl CoA  (cytosol)
   Genes: k141_15_24

16. 3 hydroxyacyl CoA dehydrogenase  3 oxophenypentanoyl CoA
   3 Hydroxyphenylpentanoyl CoA + NAD+ -> 3 Oxophenylpentanoyl CoA + H+ + NADH  (cytosol)
   Genes: k141_15_24

17. 3 hydroxyacyl CoA dehydratase  3 hydroxyphenylbutyryl CoA
   H2O + 4 Phenyl but 2 enoyl CoA <-> 3 Hydroxyphenylbutanoyl CoA  (cytosol)
   Genes: k141_15_24

18. 3 hydroxyacyl CoA dehydrogenase  3 oxophenybutyryl CoA
   3 Hydroxyphenylbutanoyl CoA + NAD+ -> 3 Oxophenylbutanoyl CoA + H+ + NADH  (cytosol)
   Genes: k141_15_24

19. 3 hydroxyacyl CoA dehydratase  3 hydroxy 6 acetylthiohexanoyl CoA
   6 acetylthiohex 2 enoyl CoA + H2O <-> 3 Hydroxy 6 acetylthiohexanoyl CoA  (cytosol)
   Genes: k141_15_24

20. 3 hydroxyacyl CoA dehydrogenase  3 oxo 6acetylthiohexanoyl CoA
   3 Hydroxy 6 acetylthiohexanoyl CoA + NAD+ -> 3 Oxo 6 acetylthiohexanoyl CoA + H+ + NADH  (cytosol)
   Genes: k141_15_24

21. 3 hydroxyacyl CoA dehydratase  3 hydroxy  7Z  tetradecenyl CoA
   S 3 hydroxy 7Z tetradecenyl CoA <-> H2O + Trans cis tetradeca 2 7 dienoyl CoA  (cytosol)
   Genes: k141_15_24

22. Acyl CoA dehydrogenase  cis tetradec 7 enoyl CoA
   FAD + Tetradecenoyl-CoA (n-C14:1CoA) <-> FADH2 + Trans cis tetradeca 2 7 dienoyl CoA  (cytosol)

23. 3 hydroxyacyl CoA dehydratase  3 hydroxy  5Z  dodedecenyl CoA
   S 3 hydroxy 5Z dodedecenyl CoA <-> Trans cis dodedeca 2 5 dienoyl CoA + H2O  (cytosol)
   Genes: k141_15_24

24. Acyl CoA dehydrogenase  cis dodedec 5 enoyl CoA  C121d5
   Cis dodedec 5 enoyl CoA + FAD + H+ <-> Trans cis dodedeca 2 5 dienoyl CoA + FADH2  (cytosol)

25. 3 hydroxyacyl CoA dehydratase  3 hydroxy  5Z  tetradecenyl CoA
   3-hydroxy-(5Z)-dodecenoyl-CoA <-> H2O + Trans cis tetradeca 2 5 dienoyl CoA  (cytosol)
   Genes: k141_15_24

26. 3 hydroxyacyl CoA dehydratase  3 hydroxy  5Z 8Z  tetradec dienyl CoA
   S 3 hydroxy 5Z 8Z tetradecedienyl CoA <-> H2O + Trans cis cis tetradec 2 5 8 trienoyl CoA  (cytosol)
   Genes: k141_15_24

27. 3 hydroxyacyl CoA dehydratase  3 hydroxy  6Z  dodedecenyl CoA
   S 3 hydroxy 6Z dodedecenyl CoA <-> Trans cis dodedec 2 6 dienoyl CoA + H2O  (cytosol)
   Genes: k141_15_24

28. 3 hydroxyacyl CoA dehydratase  3 hydroxy  4Z  decenyl CoA
   3 Hydroxy 4Z decenoyl CoA <-> 2 trans 4 cis decadienoyl CoA + H2O  (cytosol)
   Genes: k141_15_24

29. 2 4 dienoyl CoA reductase
   2 trans 4 cis decadienoyl CoA + H+ + NADPH -> Trans-Dec-2-enoyl-CoA + NADP+  (cytosol)
   Genes: k141_60_21

30. Acyl CoA dehydrogenase  4 cis decenoyl CoA
   4 cis decenoyl CoA + FAD + 2 H+ <-> 2 trans 4 cis decadienoyl CoA + FADH2  (cytosol)

31. Linoleoyl-CoA hydrolase (18:2(9Z,12Z)), EC 3.1.2.2
   H2O + Linoleic coenzyme A -> CoA + H+ + Linoleic acid (all cis C18:2) n-6  (cytosol)
   Genes: k141_80_6

32. Fatty acid  CoA ligase  tetradecenoate, EC 6.2.1.3
   ATP + CoA + Tetradecenoate (n-C14:1) -> AMP + Diphosphate + Tetradecenoyl-CoA (n-C14:1CoA)  (cytosol)
   Genes: k141_25_14 or k141_57_113 or k141_6_26 or k141_72_162 or k141_79_9

33. Fatty acid  CoA ligase  hexanoate
   ATP + CoA + Hexanoate (n-C6:0) -> AMP + Hexanoyl-CoA (n-C6:0CoA) + Diphosphate  (cytosol)

34. 3 hydroxyacyl CoA dehydrogenase  3 oxo  7Z  tetradecenyl CoA
   S 3 hydroxy 7Z tetradecenyl CoA + NAD+ -> 3 oxo 7Z tetradecenyl CoA + H+ + NADH  (cytosol)
   Genes: k141_15_24

35. Acetyl CoA C acyltransferase  cis dodedec 5 enoyl CoA  C121d5
   3 oxo 7Z tetradecenyl CoA + CoA -> Acetyl-CoA + Cis dodedec 5 enoyl CoA  (cytosol)

36. Fatty acid synthase  n C80   lumped reaction, EC 2.3.1.85
   Acetyl-CoA + 8 H+ + 3 Malonyl CoA + 6 NADPH -> 3 CO2 + 4 CoA + 2 H2O + 6 NADP+ + Octanoate (n-C8:0)  (cytosol)
   Genes: k141_35_11 or (k141_35_11 and k141_51_27)

37. Fatty acid synthase  n C100, EC 2.3.1.85
   3 H+ + Malonyl CoA + 2 NADPH + Octanoate (n-C8:0) -> CO2 + CoA + Decanoate (n-C10:0) + H2O + 2 NADP+  (cytosol)
   Genes: k141_35_11 or (k141_35_11 and k141_51_27)

38. Fatty acid synthase  n C120, EC 2.3.1.85
   Decanoate (n-C10:0) + 3 H+ + Malonyl CoA + 2 NADPH -> CO2 + CoA + Dodecanoate (n-C12:0) + H2O + 2 NADP+  (cytosol)
   Genes: k141_35_11 or (k141_35_11 and k141_51_27)

39. Fatty acid synthase  n C140, EC 2.3.1.85
   Dodecanoate (n-C12:0) + 3 H+ + Malonyl CoA + 2 NADPH -> CO2 + CoA + H2O + 2 NADP+ + Tetradecanoate (n-C14:0)  (cytosol)
   Genes: k141_35_11 or (k141_35_11 and k141_51_27)

40. Fatty acid oxidation (tetradecanoate)
   ATP + 7 CoA + 6 FAD + 6 H2O + 6 NAD+ + Tetradecanoate (n-C14:0) -> 7 Acetyl-CoA + AMP + 6 FADH2 + 6 H+ + 6 NADH + Diphosphate  (cytosol)
   Genes: k141_15_24

41. Fatty acid synthase  n C160, EC 2.3.1.85
   3 H+ + Malonyl CoA + 2 NADPH + Tetradecanoate (n-C14:0) -> CO2 + CoA + H2O + Hexadecanoate (n-C16:0) + 2 NADP+  (cytosol)
   Genes: k141_35_11 or (k141_35_11 and k141_51_27)

42. Fatty acid oxidation (n-C16:0)
   ATP + 8 CoA + 7 FAD + 7 H2O + Hexadecanoate (n-C16:0) + 7 NAD+ -> 8 Acetyl-CoA + AMP + 7 FADH2 + 7 H+ + 7 NADH + Diphosphate  (cytosol)
   Genes: k141_15_24

43. Fatty acid synthase  n C180, EC 2.3.1.85
   3 H+ + Hexadecanoate (n-C16:0) + Malonyl CoA + 2 NADPH -> CO2 + CoA + H2O + 2 NADP+ + Octadecanoate (n-C18:0)  (cytosol)
   Genes: k141_35_11 or (k141_35_11 and k141_51_27)

44. Fatty acid oxidation (octadecanoate)
   ATP + 9 CoA + 8 FAD + 8 H2O + 8 NAD+ + Octadecanoate (n-C18:0) -> 9 Acetyl-CoA + AMP + 8 FADH2 + 8 H+ + 8 NADH + Diphosphate  (cytosol)
   Genes: k141_15_24

45. Fatty acid synthase  n C181
   4 H+ + Hexadecanoate (n-C16:0) + Malonyl CoA + 3 NADPH + O2 -> CO2 + CoA + 3 H2O + 3 NADP+ + Octadecenoate (n-C18:1)  (cytosol)
   Genes: k141_35_11 and k141_51_27

46. FAO10
   ATP + 9 CoA + 7 FAD + 8 H2O + 8 NAD+ + Octadecenoate (n-C18:1) -> 9 Acetyl-CoA + AMP + 7 FADH2 + 8 H+ + 8 NADH + Diphosphate  (cytosol)
   Genes: k141_15_24

47. Fatty acid synthase  n C161
   4 H+ + Malonyl CoA + 3 NADPH + O2 + Tetradecanoate (n-C14:0) -> CO2 + CoA + 3 H2O + Hexadecenoate (n-C16:1) + 3 NADP+  (cytosol)
   Genes: k141_35_11 and k141_51_27

48. FAO11
   ATP + 8 CoA + 6 FAD + 7 H2O + Hexadecenoate (n-C16:1) + 7 NAD+ -> 8 Acetyl-CoA + AMP + 6 FADH2 + 7 H+ + 7 NADH + Diphosphate  (cytosol)
   Genes: k141_15_24

49. Long-Chain-Fatty-Acid Coenzyme A Ligase
   ATP + CoA + Dodecanoate (n-C12:0) -> AMP + Dodecanoyl-CoA (n-C12:0CoA) + Diphosphate  (cytosol)
   Genes: k141_25_14 or k141_57_113 or k141_6_26 or k141_72_162 or k141_79_9

50. 3 hydroxyacyl CoA dehydrogenase  3 oxo  5Z  dodedecenyl CoA
   S 3 hydroxy 5Z dodedecenyl CoA + NAD+ -> 3 oxo 5Z dodedecenyl CoA + H+ + NADH  (cytosol)
   Genes: k141_15_24

51. Acetyl CoA C acyltransferase  cis dec 3 enoyl CoA  C101d3
   3 oxo 5Z dodedecenyl CoA + CoA -> Acetyl-CoA + 1-decanoyl-CoA  (cytosol)

52. Decenyl coa cis trans isomerization  cis dec 3 enoyl CoA
   1-decanoyl-CoA -> Trans-Dec-2-enoyl-CoA + H+  (cytosol)
   Genes: k141_15_24

53. 3 hydroxyacyl CoA dehydrogenase  3 oxo  5Z  tetradecenyl CoA
   3-hydroxy-(5Z)-dodecenoyl-CoA + NAD+ -> 3 oxo 5Z tetradecenyl CoA + H+ + NADH  (cytosol)
   Genes: k141_15_24

54. 3 hydroxyacyl CoA dehydrogenase  3 oxo  5Z 8Z  tetradec dienyl CoA
   S 3 hydroxy 5Z 8Z tetradecedienyl CoA + NAD+ -> 3 oxo 5Z 8Z tetradec dienyl CoA + H+ + NADH  (cytosol)
   Genes: k141_15_24

55. Acetyl CoA C acyltransferase  cis cis dodedec 3 6 dienoyl CoA
   3 oxo 5Z 8Z tetradec dienyl CoA + CoA -> Acetyl-CoA + Cis cis dodedec 3 6 dienoyl CoA  (cytosol)

56. Cis trans isomerization  cis trans isomerization  3Z 6Z dodec dienoyl CoA
   Cis cis dodedec 3 6 dienoyl CoA -> Trans cis dodedec 2 6 dienoyl CoA  (cytosol)
   Genes: k141_15_24

57. 3 hydroxyacyl CoA dehydrogenase  3 oxo  6Z  dodedecenyl CoA
   S 3 hydroxy 6Z dodedecenyl CoA + NAD+ -> 3 oxo 6Z dodedecenyl CoA + H+ + NADH  (cytosol)
   Genes: k141_15_24

58. Acetyl CoA C acyltransferase  4 cis decenoyl CoA
   3 oxo 6Z dodedecenyl CoA + CoA -> Acetyl-CoA + 4 cis decenoyl CoA  (cytosol)

59. 3 hydroxyacyl CoA dehydrogenase  3 oxo  4Z  decenyl CoA
   3 Hydroxy 4Z decenoyl CoA + NAD+ -> 3 oxo 4Z decenoyl CoA + H+ + NADH  (cytosol)
   Genes: k141_15_24

60. Palmitoyl Coenzyme A Hydrolase
   H2O + Vaccenyl coenzyme A -> CoA + H+ + Vaccenic acid  (cytosol)
   Genes: k141_80_6

61. Malonyl-CoA Decarboxylase cytoplasmic, EC 4.1.1.9
   H+ + Malonyl CoA -> Acetyl-CoA + CO2  (cytosol)
   Genes: k141_35_12 and k141_35_13

62. PLCD
   H2O + Phosphatidyl 1D myo inositol -> 1,2-Diacyl-sn-glycerol (dihexadecanoyl, n-C16:0) + H+ + 1D-myo-Inositol 1-phosphate  (cytosol)

63. Fatty acid CoA thioesterase  pentanoate
   H2O + Pentanoyl-CoA -> CoA + H+ + Pentanoate  (cytosol)
   Genes: k141_80_6

64. Fatty acid  CoA ligase  pentanoate
   ATP + CoA + Pentanoate -> AMP + Diphosphate + Pentanoyl-CoA  (cytosol)

65. Fatty acid CoA thioesterase  heptanoate
   H2O + Heptanoyl-COA -> CoA + H+ + Heptanoate  (cytosol)
   Genes: k141_80_6

66. Acyl-CoA synthetase (7:0)
   ATP + CoA + Heptanoate -> AMP + Heptanoyl-COA + Diphosphate  (cytosol)
   Genes: k141_6_26 or k141_72_162

Subsystem: Fatty Acid Metabolism